One subsystem of Model Exported from COBRA Toolbox (emilpaulitz/PCM), a genome-scale metabolic model of an organism or community that the file does not name: 3 reactions and 2 genes.

- NADP+ + 5,6-Dihydrouracil <-> NADPH + H+, proton + Uracil in the chloroplast. 5,6-Dihydrouracil:NADP+ oxidoreductase (EC 1.3.1.2), encoded by lcl_NC_055990.1_prot_XP_042469381.1_2024 or lcl_NC_055991.1_prot_XP_042474516.1_2270.
- H2O, water + H+, proton + 3-Ureidopropionate -> CO2, carbon dioxide + Ammonia + beta-Alanine in the chloroplast. 3-ureidopropanoate amidohydrolase (EC 3.5.1.6), encoded by unknown gene. Evidence and GPR from Uniprot or BRENDA
- H2O, water + 5,6-Dihydrouracil <-> 3-Ureidopropionate in the chloroplast. 5,6-dihydrouracil amidohydrolase (EC 3.5.2.2), encoded by unknown gene. Evidence and GPR from Uniprot or BRENDA

Genes: lcl_NC_055990.1_prot_XP_042469381.1_2024, lcl_NC_055991.1_prot_XP_042474516.1_2270

Subsystem: MetaCyc:uracil degradation I (reductive)